Purine metabolism in an organism or community that the file does not name
Subsystem of Brevinemataceae_MAG_02__testmultiplegenomes_RAST_fbamodel_SEED_model (TheMEMOLab/SalmonMicrobialGenomeAtlas_SMGA), a genome-scale metabolic model of an organism or community that the file does not name. It holds 30 reactions and 10 genes.
The model file names no subsystems; reactions are grouped by the subsystem or pathway that their identifiers have in BiGG, VMH, KEGG or MetaCyc, so a group may be only a fragment of its pathway.

- PPi + H+ + AICAR <=> PRPP + 5-Amino-4-imidazolecarboxyamide in the cytosol_0. 1 5 Phosphoribosyl 5 amino 4 imidazolecarboxamide pyrophosphate phosphoribosyltransferase (EC 2.4.2.7), encoded by Brevinemataceae_MAG_02__testmultiplegenomes.RAST.CDS.817.
- PRPP + HYXN => PPi + H+ + IMP in the cytosol_0. IMP diphosphate phospho D ribosyltransferase (EC 2.4.2.8), encoded by Brevinemataceae_MAG_02__testmultiplegenomes.RAST.CDS.688.
- H2O + IMP => Phosphate + Inosine in the cytosol_0. Inosine 5'-monophosphate phosphohydrolase (EC 3.1.3.5, 3.1.3.99), encoded by Brevinemataceae_MAG_02__testmultiplegenomes.RAST.CDS.649 or Brevinemataceae_MAG_02__testmultiplegenomes.RAST.CDS.642.
- Phosphate + Inosine <=> HYXN + Ribose 1-phosphate in the cytosol_0. inosine phosphate alpha D ribosyltransferase (EC 2.4.2.1, 2.4.2.15), encoded by Brevinemataceae_MAG_02__testmultiplegenomes.RAST.CDS.479.
- Phosphate + Deoxyinosine <=> HYXN + deoxyribose-1-phosphate in the cytosol_0. Deoxyinosine:orthophosphate ribosyltransferase (EC 2.4.2.1, 2.4.2.4), encoded by Brevinemataceae_MAG_02__testmultiplegenomes.RAST.CDS.479.
- Phosphate + Deoxyadenosine <=> Adenine + deoxyribose-1-phosphate in the cytosol_0. Deoxyadenosine:orthophosphate ribosyltransferase (EC 2.4.2.1), encoded by Brevinemataceae_MAG_02__testmultiplegenomes.RAST.CDS.479.
- PRPP + Adenine => PPi + AMP + H+ in the cytosol_0. AMP diphosphate phospho D ribosyltransferase (EC 2.4.2.7, 2.4.2.8), encoded by Brevinemataceae_MAG_02__testmultiplegenomes.RAST.CDS.817.
- Phosphate + Adenosine <=> Adenine + Ribose 1-phosphate in the cytosol_0. Adenosine phosphate alpha D ribosyltransferase (EC 2.4.2.1), encoded by Brevinemataceae_MAG_02__testmultiplegenomes.RAST.CDS.479.
- Phosphate + Guanosine <=> Guanine + Ribose 1-phosphate in the cytosol_0. guanosine phosphate alpha D ribosyltransferase (EC 2.4.2.1, 2.4.2.15), encoded by Brevinemataceae_MAG_02__testmultiplegenomes.RAST.CDS.479.
- PRPP + Guanine => PPi + H+ + GMP in the cytosol_0. GMP diphosphate 5 phospho alpha D ribosyltransferase (EC 2.4.2.22, 2.4.2.7, 2.4.2.8), encoded by Brevinemataceae_MAG_02__testmultiplegenomes.RAST.CDS.688.
- H2O + GMP => Phosphate + Guanosine in the cytosol_0. Guanosine 5'-monophosphate phosphohydrolase (EC 3.1.3.5), encoded by Brevinemataceae_MAG_02__testmultiplegenomes.RAST.CDS.649 or Brevinemataceae_MAG_02__testmultiplegenomes.RAST.CDS.642.
- Phosphate + Deoxyguanosine <=> Guanine + deoxyribose-1-phosphate in the cytosol_0. Deoxyguanosine:orthophosphate ribosyltransferase (EC 2.4.2.1, 2.4.2.4), encoded by Brevinemataceae_MAG_02__testmultiplegenomes.RAST.CDS.479.
- Phosphate + Xanthosine <=> XAN + Ribose 1-phosphate in the cytosol_0. Xanthosine:orthophosphate ribosyltransferase (EC 2.4.2.-, 2.4.2.1), encoded by Brevinemataceae_MAG_02__testmultiplegenomes.RAST.CDS.479.
- PRPP + XAN => PPi + H+ + XMP in the cytosol_0. XMP:pyrophosphate phosphoribosyltransferase (EC 2.4.2.22, 2.4.2.8), encoded by Brevinemataceae_MAG_02__testmultiplegenomes.RAST.CDS.712.
- H2O + XMP => Phosphate + Xanthosine in the cytosol_0. Xanthosine 5'-phosphate phosphohydrolase (EC 3.1.3.5), encoded by Brevinemataceae_MAG_02__testmultiplegenomes.RAST.CDS.649 or Brevinemataceae_MAG_02__testmultiplegenomes.RAST.CDS.642.
- 5-Hydroxy-2-oxo-4-ureido-2,5-dihydro-1H-imidazole-5-carboxylate => CO2 + (R)-Allantoin in the cytosol_0. rxn04457, encoded by unknown gene.
- H2O + AMP => Phosphate + Adenosine in the cytosol_0. Adenosine 5'-monophosphate phosphohydrolase (EC 3.1.3.5), encoded by Brevinemataceae_MAG_02__testmultiplegenomes.RAST.CDS.649 or Brevinemataceae_MAG_02__testmultiplegenomes.RAST.CDS.642.
- Adenosine + ATP => AMP + H+ + ADP in the cytosol_0. ATP:adenosine 5'-phosphotransferase (EC 2.7.1.20, 2.7.1.74), encoded by unknown gene.
- Pyruvate + GTP => GDP + Phosphoenolpyruvate + H+ in the cytosol_0. GTP pyruvate 2 O phosphotransferase (EC 2.7.1.40), encoded by Brevinemataceae_MAG_02__testmultiplegenomes.RAST.CDS.834.
- Pyruvate + dGTP <=> Phosphoenolpyruvate + H+ + dGDP in the cytosol_0. dGTP pyruvate 2 O phosphotransferase (EC 2.7.1.40), encoded by Brevinemataceae_MAG_02__testmultiplegenomes.RAST.CDS.834.
- Pyruvate + dATP <=> Phosphoenolpyruvate + H+ + dADP in the cytosol_0. dATP pyruvate 2 O phosphotransferase (EC 2.7.1.40), encoded by Brevinemataceae_MAG_02__testmultiplegenomes.RAST.CDS.834.
- ATP => PPi + H+ + cAMP in the cytosol_0. ATP diphosphate lyase cyclizing 3 5 cyclic AMP forming (EC 4.6.1.1), encoded by Brevinemataceae_MAG_02__testmultiplegenomes.RAST.CDS.359.
- H2O + GTP => Phosphate + GDP + H+ in the cytosol_0. GTP phosphohydrolase (vesicle-releasing) (EC 3.6.1.15, 3.6.1.5, 3.6.5.1), encoded by Brevinemataceae_MAG_02__testmultiplegenomes.RAST.CDS.563.
- H2O + dAMP => Phosphate + Deoxyadenosine in the cytosol_0. 2'-Deoxyadenosine 5'-monophosphate phosphohydrolase (EC 3.1.3.5), encoded by Brevinemataceae_MAG_02__testmultiplegenomes.RAST.CDS.642 or Brevinemataceae_MAG_02__testmultiplegenomes.RAST.CDS.649.
- H2O + GTP => PPi + 2 H+ + GMP in the cytosol_0. GTP diphosphohydrolase diphosphate forming (EC 3.6.1.19, 3.6.1.8), encoded by Brevinemataceae_MAG_02__testmultiplegenomes.RAST.CDS.347.
- H2O + ATP => PPi + AMP + 2 H+ in the cytosol_0. ATP diphosphohydrolase diphosphate forming (EC 3.6.1.8), encoded by Brevinemataceae_MAG_02__testmultiplegenomes.RAST.CDS.347.
- ATP + H+ + AMP => 2 ADP in the cytosol_0. ATP:AMP phosphotransferase (EC 2.7.4.3), encoded by unknown gene.
- H2O + dGMP => Phosphate + Deoxyguanosine in the cytosol_0. 2'-Deoxyguanosine 5'-monophosphate phosphohydrolase (EC 3.1.3.5), encoded by Brevinemataceae_MAG_02__testmultiplegenomes.RAST.CDS.649 or Brevinemataceae_MAG_02__testmultiplegenomes.RAST.CDS.642.
- Triphosphate + Deoxyguanosine => H2O + dGTP in the cytosol_0. dGTP triphosphohydrolase (EC 3.1.5.1), encoded by unknown gene.
- H2O + dGTP => PPi + 2 H+ + dGMP in the cytosol_0. 2 Deoxyguanosine 5 triphosphate diphosphohydrolase (EC 3.6.1.-, 3.6.1.19), encoded by Brevinemataceae_MAG_02__testmultiplegenomes.RAST.CDS.347.

Genes: Brevinemataceae_MAG_02__testmultiplegenomes.RAST.CDS.688, Brevinemataceae_MAG_02__testmultiplegenomes.RAST.CDS.479, Brevinemataceae_MAG_02__testmultiplegenomes.RAST.CDS.817, Brevinemataceae_MAG_02__testmultiplegenomes.RAST.CDS.649, Brevinemataceae_MAG_02__testmultiplegenomes.RAST.CDS.642, Brevinemataceae_MAG_02__testmultiplegenomes.RAST.CDS.834, Brevinemataceae_MAG_02__testmultiplegenomes.RAST.CDS.712, Brevinemataceae_MAG_02__testmultiplegenomes.RAST.CDS.359, Brevinemataceae_MAG_02__testmultiplegenomes.RAST.CDS.563, Brevinemataceae_MAG_02__testmultiplegenomes.RAST.CDS.347